Glycosylphosphatidylinositol (GPI)-anchor biosynthesis in Homo sapiens
Subsystem of blankName (saracardoso/Metabolic_Models), a genome-scale metabolic model of Homo sapiens. It holds 29 reactions and 25 genes.

reaction | equation | compartment | EC | gene rule | PMID
MAR08379 | PI pool + UDP-N-acetylglucosamine -> H+ + N-acetyl-D-glucosaminylphosphatidylinositol + UDP | cytosol | 2.4.1.198 | (PIGQ and PIGH and PIGC and PIGA) or HERC3 or PYURF or PIGP or PIGY | -
MAR08380 | H2O + N-acetyl-D-glucosaminylphosphatidylinositol -> 6-(alpha-D-glucosaminyl)-1-phosphatidyl-1D-myo-inositol + acetate | cytosol | 3.5.1.89 | PIGL | -
MAR08381 | 6-(alpha-D-glucosaminyl)-1-phosphatidyl-1D-myo-inositol + palmitoyl-CoA -> CoA + glucosaminyl-acylphosphatidylinositol | cytosol | 2.3.-.- | PIGW | -
MAR07185 | PI pool + UDP-N-acetylglucosamine -> H+ + N-acetyl-D-glucosaminylphosphatidylinositol + UDP | endoplasmic reticulum | 2.4.1.198 | (PIGQ and PIGH and PIGC and PIGA) or HERC3 or PYURF or PIGP or PIGY | - Closed in the default model.
MAR07186 | H2O + N-acetyl-D-glucosaminylphosphatidylinositol -> 6-(alpha-D-glucosaminyl)-1-phosphatidyl-1D-myo-inositol + acetate | endoplasmic reticulum | 3.5.1.89 | PIGL | - Closed in the default model.
MAR07187 | 6-(alpha-D-glucosaminyl)-1-phosphatidyl-1D-myo-inositol + palmitoyl-CoA -> CoA + glucosaminyl-acylphosphatidylinositol | endoplasmic reticulum | 2.3.-.- | PIGW | - Closed in the default model.
MAR08383 | dolichyl-phosphate-D-mannose + glucosaminyl-acylphosphatidylinositol -> dolichyl-phosphate + H+ + mgacpail heparan sulfate | endoplasmic reticulum | 2.4.1.- | PIGM and PIGX | -
MAR08384 | dolichyl-phosphate-D-mannose + mgacpail heparan sulfate -> dolichyl-phosphate + H+ + m2gacpail heparan sulfate | endoplasmic reticulum | 2.4.1.- | PIGV | -
MAR08385 | dolichyl-phosphate-D-mannose + m2gacpail heparan sulfate -> dolichyl-phosphate + H+ + m3gacpail heparan sulfate | endoplasmic reticulum | 2.4.1.- | PIGB | -
MAR08393 | m3gacpail heparan sulfate + PE-LD pool -> 1,2-diacylglycerol-LD-PE pool + em3gacpail heparan sulfate | endoplasmic reticulum | - | PIGF or PIGO or PIGG | -
MAR08395 | em3gacpail heparan sulfate + PE-LD pool -> 1,2-diacylglycerol-LD-PE pool + emem2gacpail heparan sulfate | endoplasmic reticulum | - | PIGF or PIGG | -
MAR08399 | emem2gacpail heparan sulfate + PE-LD pool -> 1,2-diacylglycerol-LD-PE pool + gpi heparan sulfate | endoplasmic reticulum | 2.7.-.- | PIGN | -
MAR08404 | glycophosphatidylinositol-(GPI)-anchored-protein-precursor + gpi heparan sulfate -> gpi_prot heparan sulfate + gpi_sig | endoplasmic reticulum | - | PIGS and PIGU and PIGT and PIGK and GPAA1 | -
MAR08405 | gpi_prot heparan sulfate + H2O -> dgpi_prot heparan sulfate + H+ + palmitate | endoplasmic reticulum | 3.1.-.- | PGAP1 | -
MAR08397 | em3gacpail heparan sulfate + PE-LD pool -> 1,2-diacylglycerol-LD-PE pool + em2emgacpail heparan sulfate | endoplasmic reticulum | 2.7.-.- | PIGN | -
MAR08390 | dolichyl-phosphate-D-mannose + em2emgacpail heparan sulfate -> dolichyl-phosphate + H+ + mem2emgacpail heparan sulfate | endoplasmic reticulum | 2.4.1.- | PIGZ | - Closed in the default model.
MAR08407 | glycophosphatidylinositol-(GPI)-anchored-protein-precursor + mem2emgacpail heparan sulfate -> gpi_sig + mem2emgacpail_prot heparan sulfate | endoplasmic reticulum | - | PIGS and PIGU and PIGT and PIGK and GPAA1 | -
MAR08398 | em2emgacpail heparan sulfate + PE-LD pool -> 1,2-diacylglycerol-LD-PE pool + gpi heparan sulfate | endoplasmic reticulum | - | PIGF or PIGG | - Closed in the default model.
MAR08402 | em2emgacpail heparan sulfate + glycophosphatidylinositol-(GPI)-anchored-protein-precursor -> em2emgacpail_prot heparan sulfate + gpi_sig | endoplasmic reticulum | - | PIGS and PIGU and PIGT and PIGK and GPAA1 | -
MAR08403 | em2emgacpail_prot heparan sulfate + H2O -> dem2emgacpail_prot heparan sulfate + H+ + palmitate | endoplasmic reticulum | 3.1.-.- | PGAP1 | -
MAR08394 | m3gacpail heparan sulfate + PE-LD pool -> 1,2-diacylglycerol-LD-PE pool + m2emgacpail heparan sulfate | endoplasmic reticulum | 2.7.-.- | PIGN | -
MAR08389 | dolichyl-phosphate-D-mannose + m2emgacpail heparan sulfate -> dolichyl-phosphate + H+ + m3emgacpail heparan sulfate | endoplasmic reticulum | 2.4.1.- | PIGZ | -
MAR08401 | m3emgacpail heparan sulfate + PE-LD pool -> 1,2-diacylglycerol-LD-PE pool + mem2emgacpail heparan sulfate | endoplasmic reticulum | - | PIGF or PIGO or PIGG | -
MAR08396 | m2emgacpail heparan sulfate + PE-LD pool -> 1,2-diacylglycerol-LD-PE pool + em2emgacpail heparan sulfate | endoplasmic reticulum | - | PIGF or PIGO or PIGG | -
MAR08406 | glycophosphatidylinositol-(GPI)-anchored-protein-precursor + m3gacpail heparan sulfate -> gpi_sig + m3gacpail_prot heparan sulfate | endoplasmic reticulum | - | PIGS and PIGU and PIGT and PIGK and GPAA1 | -
MAR08392 | m2gacpail heparan sulfate + PE-LD pool -> 1,2-diacylglycerol-LD-PE pool + memgacpail heparan sulfate | endoplasmic reticulum | 2.7.-.- | PIGN | -
MAR08388 | dolichyl-phosphate-D-mannose + memgacpail heparan sulfate -> dolichyl-phosphate + H+ + m2emgacpail heparan sulfate | endoplasmic reticulum | 2.4.1.- | PIGB | -
MAR08391 | mgacpail heparan sulfate + PE-LD pool -> 1,2-diacylglycerol-LD-PE pool + emgacpail heparan sulfate | endoplasmic reticulum | 2.7.-.- | PIGN | -
MAR08387 | dolichyl-phosphate-D-mannose + emgacpail heparan sulfate -> dolichyl-phosphate + H+ + memgacpail heparan sulfate | endoplasmic reticulum | 2.4.1.- | PIGV | -